AGORA2 Bacillus toyonensis BAG1O 2: Nitrogen metabolism
Organism: Bacillus toyonensis BAG1O 2
5 reactions and 2 genes.

- Cyanate + H2O => Carbamate in the cytosol. carbamate hydro-lyase (EC 4.2.1.104), encoded by Bacillus_toyonensis_BAG1O_2__.RAST.CDS.451.
- Carbamate + 2 H+ <=> CO2 + Ammonium in the cytosol. carbamate hydro-lyase (EC 4.2.1.104), encoded by Bacillus_toyonensis_BAG1O_2__.RAST.CDS.451.
- Cyanate + H+ + Bicarbonate <=> Carbamate + CO2 in the cytosol. Cyanate C-N-lyase, encoded by Bacillus_toyonensis_BAG1O_2__.RAST.CDS.451.
- NADH + 2 Nitric oxide + 2 O2 => H+ + NAD+ + 2 Nitrate in the cytosol. nitric oxide dioxygenase (EC 1.14.12.17), encoded by 1053168.3.4080_87.peg.
- NADPH + 2 Nitric oxide + 2 O2 => H+ + NADP+ + 2 Nitrate in the cytosol. nitric oxide dioxygenase (EC 1.14.12.17), encoded by 1053168.3.4080_87.peg.

Genes: Bacillus_toyonensis_BAG1O_2__.RAST.CDS.451, 1053168.3.4080_87.peg